One subsystem of Model Exported from COBRA Toolbox (hongzhonglu/yeast_GEM_multi_omics_analysis), a genome-scale metabolic model of Saccharomyces cerevisiae S288C: 4 reactions.

1. lignoceric acid transport, ER membrane-ER
   lignoceric acid (s_2869) ⇌ lignoceric acid (s_1085)  (cytoplasm)

2. cerotic acid transport, ER membrane-ER
   cerotic acid (s_2870) ⇌ cerotic acid (s_0507)  (cytoplasm)

3. ergosterol transport, ER-ER membrane
   ergosterol (s_0667) ⇌ ergosterol (s_3441)  (cytoplasm)

4. phosphate transport, ER-ER membrane
   phosphate (s_1323) → phosphate (s_2966)  (cytoplasm)

Subsystem: Transport [erm, er]